# Cardiolipin Biosynthesis CL(14:0/16:0/i-19:0/20:0) (SMP0628500)

Organism: Rattus norvegicus
Category: Metabolite Pathway / Metabolic
Propagated by homology from SMP0200066

## Summary
Cardiolipin (CL) is an important component of the inner mitochondrial membrane where it constitutes about 20% of the total lipid composition. It is essential for the optimal function of numerous enzymes that are involved in mitochondrial energy metabolism (Wikipedia). Cardiolipin biosynthesis occurs mainly in the mitochondria, but there also exists an alternative synthesis route for CDP-diacylglycerol that takes place in the endoplasmic reticulum. This second route may supplement this pathway. All membrane-localized enzymes are coloured dark green in the image. First, dihydroxyacetone phosphate (or glycerone phosphate) from glycolysis is used by the cytosolic enzyme glycerol-3-phosphate dehydrogenase [NAD(+)] to synthesize sn-glycerol 3-phosphate. Second, the mitochondrial outer membrane enzyme glycerol-3-phosphate acyltransferase esterifies an acyl-group to the sn-1 position of sn-glycerol 3-phosphate to form 1-acyl-sn-glycerol 3-phosphate (lysophosphatidic acid or LPA). Third, the enzyme 1-acyl-sn-glycerol-3-phosphate acyltransferase converts LPA into phosphatidic acid (PA or 1,2-diacyl-sn-glycerol 3-phosphate) by esterifying an acyl-group to the sn-2 position of the glycerol backbone. PA is then transferred to the inner mitochondrial membrane to continue cardiolipin synthesis. Fourth, magnesium-dependent phosphatidate cytidylyltransferase catalyzes the conversion of PA into CDP-diacylglycerol. Fifth, CDP-diacylglycerol--glycerol-3-phosphate 3-phosphatidyltransferase synthesizes phosphatidylglycerophosphate (PGP). Sixth, phosphatidylglycerophosphatase and protein-tyrosine phosphatase dephosphorylates PGP to form phosphatidylglycerol (PG). Last, cardiolipin synthase catalyzes the synthesis of cardiolipin by transferring a phosphatidyl group from a second CDP-diacylglycerol to PG. It requires a divalent metal cation cofactor.

## References
PMID 15057822, PMID 22673903, PMID 15489334, PMID 15632090